One subsystem of EMBL GEMs Desulfovibrio legallii KHC7, a genome-scale metabolic model of Desulfovibrio legallii KHC7: 124 reactions and 33 genes.
The model file names no subsystems; reactions are grouped by the subsystem or pathway that their identifiers have in BiGG, VMH, KEGG or MetaCyc, so a group may be only a fragment of its pathway.

reaction | equation | compartment | EC | gene rule | PMID
3-oxoacyl-[acyl-carrier-protein] reductase (n-C4:0) | Acetoacetyl-ACP + H+ + Nicotinamide adenine dinucleotide phosphate - reduced ⇌ (3R)-3-Hydroxyacyl-[acyl-carrier protein] + Nicotinamide adenine dinucleotide phosphate | cytosol | 1.1.1.100 | WP_092153263.1 or WP_092153998.1 | -
3-hydroxyacyl-[acyl-carrier-protein] dehydratase (n-C4:0) | (3R)-3-Hydroxyacyl-[acyl-carrier protein] → But-2-enoyl-[acyl-carrier protein] + H2O | cytosol | 4.2.1.58 | WP_092152386.1 | -
Enoyl-[acyl-carrier-protein] reductase (NADH) (n-C4:0) | But-2-enoyl-[acyl-carrier protein] + H+ + Nicotinamide adenine dinucleotide - reduced → Butyryl-ACP (n-C4:0ACP) + Nicotinamide adenine dinucleotide | cytosol | 2.3.1.- | WP_092153082.1 | -
3-oxoacyl-[acyl-carrier-protein] synthase (n-C6:0) | Butyryl-ACP (n-C4:0ACP) + H+ + Malonyl-[acyl-carrier protein] → 3-Oxohexanoyl-[acyl-carrier protein] + Acyl carrier protein + CO2 | cytosol | 2.3.1.86 | WP_092153997.1 or WP_092154002.1 | -
3-oxoacyl-[acyl-carrier-protein] reductase (n-C6:0) | 3-Oxohexanoyl-[acyl-carrier protein] + H+ + Nicotinamide adenine dinucleotide phosphate - reduced ⇌ (R)-3-Hydroxyhexanoyl-[acyl-carrier protein] + Nicotinamide adenine dinucleotide phosphate | cytosol | 2.3.1.86 | WP_092153263.1 or WP_092153998.1 | -
3-hydroxyacyl-[acyl-carrier-protein] dehydratase (n-C6:0) | (R)-3-Hydroxyhexanoyl-[acyl-carrier protein] → H2O + Trans-Hex-2-enoyl-[acyl-carrier protein] | cytosol | 4.2.1.59 | WP_092152386.1 | -
Enoyl-[acyl-carrier-protein] reductase (NADH) (n-C6:0) | H+ + Nicotinamide adenine dinucleotide - reduced + Trans-Hex-2-enoyl-[acyl-carrier protein] → Hexanoyl-ACP (n-C6:0ACP) + Nicotinamide adenine dinucleotide | cytosol | 2.3.1.- | WP_092153082.1 | -
3-oxoacyl-[acyl-carrier-protein] synthase (n-C8:0) | H+ + Hexanoyl-ACP (n-C6:0ACP) + Malonyl-[acyl-carrier protein] → 3-Oxooctanoyl-[acyl-carrier protein] + Acyl carrier protein + CO2 | cytosol | 2.3.1.86 | WP_092153997.1 or WP_092154002.1 | -
3-oxoacyl-[acyl-carrier-protein] reductase (n-C8:0) | 3-Oxooctanoyl-[acyl-carrier protein] + H+ + Nicotinamide adenine dinucleotide phosphate - reduced ⇌ (R)-3-Hydroxyoctanoyl-[acyl-carrier protein] + Nicotinamide adenine dinucleotide phosphate | cytosol | 2.3.1.86 | WP_092153263.1 or WP_092153998.1 | -
3-hydroxyacyl-[acyl-carrier-protein] dehydratase (n-C8:0) | (R)-3-Hydroxyoctanoyl-[acyl-carrier protein] → H2O + Trans-Oct-2-enoyl-[acyl-carrier protein] | cytosol | 4.2.1.59 | WP_092152386.1 | -
Enoyl-[acyl-carrier-protein] reductase (NADH) (n-C8:0) | H+ + Nicotinamide adenine dinucleotide - reduced + Trans-Oct-2-enoyl-[acyl-carrier protein] → Nicotinamide adenine dinucleotide + Octanoyl-ACP (n-C8:0ACP) | cytosol | 2.3.1.- | WP_092153082.1 | -
3-oxoacyl-[acyl-carrier-protein] synthase (n-C10:0) | H+ + Malonyl-[acyl-carrier protein] + Octanoyl-ACP (n-C8:0ACP) → 3-Oxodecanoyl-[acyl-carrier protein] + Acyl carrier protein + CO2 | cytosol | 2.3.1.86 | WP_092153997.1 or WP_092154002.1 | -
3-oxoacyl-[acyl-carrier-protein] reductase (n-C10:0) | 3-Oxodecanoyl-[acyl-carrier protein] + H+ + Nicotinamide adenine dinucleotide phosphate - reduced ⇌ (R)-3-Hydroxydecanoyl-[acyl-carrier protein] + Nicotinamide adenine dinucleotide phosphate | cytosol | 2.3.1.86 | WP_092153263.1 or WP_092153998.1 | -
3-hydroxyacyl-[acyl-carrier-protein] dehydratase (n-C10:0) | (R)-3-Hydroxydecanoyl-[acyl-carrier protein] → H2O + Trans-Dec-2-enoyl-[acyl-carrier protein] | cytosol | 4.2.1.59 | WP_092152386.1 | -
Enoyl-[acyl-carrier-protein] reductase (NADH) (n-C10:0) | H+ + Nicotinamide adenine dinucleotide - reduced + Trans-Dec-2-enoyl-[acyl-carrier protein] → Decanoyl-ACP (n-C10:0ACP) + Nicotinamide adenine dinucleotide | cytosol | 2.3.1.- | WP_092153082.1 | -
3-oxoacyl-[acyl-carrier-protein] synthase (n-C12:0) | Decanoyl-ACP (n-C10:0ACP) + H+ + Malonyl-[acyl-carrier protein] → 3-Oxododecanoyl-[acyl-carrier protein] + Acyl carrier protein + CO2 | cytosol | 2.3.1.86 | WP_092153997.1 or WP_092154002.1 | -
3-oxoacyl-[acyl-carrier-protein] reductase (n-C12:0) | 3-Oxododecanoyl-[acyl-carrier protein] + H+ + Nicotinamide adenine dinucleotide phosphate - reduced ⇌ (R)-3-Hydroxydodecanoyl-[acyl-carrier protein] + Nicotinamide adenine dinucleotide phosphate | cytosol | 2.3.1.86 | WP_092153263.1 or WP_092153998.1 | -
3-hydroxyacyl-[acyl-carrier-protein] dehydratase (n-C12:0) | (R)-3-Hydroxydodecanoyl-[acyl-carrier protein] → H2O + Trans-Dodec-2-enoyl-[acyl-carrier protein] | cytosol | 4.2.1.59 | WP_092152386.1 | -
Enoyl-[acyl-carrier-protein] reductase (NADH) (n-C12:0) | H+ + Nicotinamide adenine dinucleotide - reduced + Trans-Dodec-2-enoyl-[acyl-carrier protein] → Dodecanoyl-ACP (n-C12:0ACP) + Nicotinamide adenine dinucleotide | cytosol | 2.3.1.- | WP_092153082.1 | -
3-oxoacyl-[acyl-carrier-protein] synthase (n-C14:0) | Dodecanoyl-ACP (n-C12:0ACP) + H+ + Malonyl-[acyl-carrier protein] → 3-Oxotetradecanoyl-[acyl-carrier protein] + Acyl carrier protein + CO2 | cytosol | 2.3.1.86 | WP_092153997.1 or WP_092154002.1 | -
3-oxoacyl-[acyl-carrier-protein] reductase (n-C14:0) | 3-Oxotetradecanoyl-[acyl-carrier protein] + H+ + Nicotinamide adenine dinucleotide phosphate - reduced ⇌ (R)-3-Hydroxytetradecanoyl-[acyl-carrier protein] + Nicotinamide adenine dinucleotide phosphate | cytosol | 2.3.1.86 | WP_092153263.1 or WP_092153998.1 | -
3-hydroxyacyl-[acyl-carrier-protein] dehydratase (n-C14:0) | (R)-3-Hydroxytetradecanoyl-[acyl-carrier protein] → H2O + Trans-Tetradec-2-enoyl-[acyl-carrier protein] | cytosol | 4.2.1.59 | WP_092152386.1 | -
Enoyl-[acyl-carrier-protein] reductase (NADH) (n-C14:0) | H+ + Nicotinamide adenine dinucleotide - reduced + Trans-Tetradec-2-enoyl-[acyl-carrier protein] → Myristoyl-ACP (n-C14:0ACP) + Nicotinamide adenine dinucleotide | cytosol | 2.3.1.- | WP_092153082.1 | -
3-oxoacyl-[acyl-carrier-protein] synthase (n-C16:0) | H+ + Malonyl-[acyl-carrier protein] + Myristoyl-ACP (n-C14:0ACP) → 3-Oxohexadecanoyl-[acyl-carrier protein] + Acyl carrier protein + CO2 | cytosol | 2.3.1.86 | WP_092153997.1 or WP_092154002.1 | -
3-oxoacyl-[acyl-carrier-protein] reductase (n-C16:0) | 3-Oxohexadecanoyl-[acyl-carrier protein] + H+ + Nicotinamide adenine dinucleotide phosphate - reduced ⇌ R-3-hydroxypalmitoyl-[acyl-carrier protein] + Nicotinamide adenine dinucleotide phosphate | cytosol | 2.3.1.86 | WP_092153263.1 or WP_092153998.1 | -
3-hydroxyacyl-[acyl-carrier-protein] dehydratase (n-C16:0) | R-3-hydroxypalmitoyl-[acyl-carrier protein] → H2O + Trans-Hexadec-2-enoyl-[acyl-carrier protein] | cytosol | 4.2.1.59 | WP_092152386.1 | -
Enoyl-[acyl-carrier-protein] reductase (NADH) (n-C16:0) | H+ + Nicotinamide adenine dinucleotide - reduced + Trans-Hexadec-2-enoyl-[acyl-carrier protein] → Nicotinamide adenine dinucleotide + Palmitoyl-ACP (n-C16:0ACP) | cytosol | 1.3.1.9 | WP_092153082.1 | -
3-oxoacyl-[acyl-carrier-protein] synthase (n-C18:0) | H+ + Malonyl-[acyl-carrier protein] + Palmitoyl-ACP (n-C16:0ACP) → 3-Oxooctadecanoyl-[acyl-carrier protein] + Acyl carrier protein + CO2 | cytosol | 2.3.1.41 | WP_092153997.1 or WP_092154002.1 | -
3-oxoacyl-[acyl-carrier-protein] reductase (n-C18:0) | 3-Oxooctadecanoyl-[acyl-carrier protein] + H+ + Nicotinamide adenine dinucleotide phosphate - reduced ⇌ (R)-3-Hydroxyoctadecanoyl-[acyl-carrier protein] + Nicotinamide adenine dinucleotide phosphate | cytosol | 1.1.1.100 | WP_092153263.1 or WP_092153998.1 | -
3-hydroxyacyl-[acyl-carrier-protein] dehydratase (n-C18:0) | (R)-3-Hydroxyoctadecanoyl-[acyl-carrier protein] → H2O + Trans-octadec-2-enoyl-[acyl-carrier protein] | cytosol | 4.2.1.61 | WP_092152386.1 | -
Enoyl-[acyl-carrier-protein] reductase (NADH) (n-C18:0) | H+ + Nicotinamide adenine dinucleotide - reduced + Trans-octadec-2-enoyl-[acyl-carrier protein] → Nicotinamide adenine dinucleotide + Octadecanoyl-ACP (n-C18:0ACP) | cytosol | 1.3.1.9 | WP_092153082.1 | -
Enoyl-[acyl-carrier-protein] reductase (NADPH) (n-C18:0) | H+ + Nicotinamide adenine dinucleotide phosphate - reduced + Trans-octadec-2-enoyl-[acyl-carrier protein] → Nicotinamide adenine dinucleotide phosphate + Octadecanoyl-ACP (n-C18:0ACP) | cytosol | 1.3.1.10 | WP_092153082.1 | -
Acyl-[acyl-carrier-protein] synthetase (n-C14:0) | Acyl carrier protein + ATP + Tetradecanoate (n-C14:0) → AMP + Myristoyl-ACP (n-C14:0ACP) + Diphosphate | cytosol | 6.2.1.20 | - | -
Acyl-[acyl-carrier-protein] synthetase  (n-C14:1) | Acyl carrier protein + ATP + Tetradecenoate (n-C14:1) → AMP + Diphosphate + Cis-tetradec-7-enoyl-[acyl-carrier protein] (n-C14:1) | cytosol | 6.2.1.20 | - | -
3-oxoacyl-[acyl-carrier-protein] synthase (n-C16:1) | H+ + Malonyl-[acyl-carrier protein] + Cis-tetradec-7-enoyl-[acyl-carrier protein] (n-C14:1) → 3-oxo-cis-palm-9-eoyl-[acyl-carrier protein] + Acyl carrier protein + CO2 | cytosol | 2.3.1.41 | WP_092153997.1 or WP_092154002.1 | -
3-oxoacyl-[acyl-carrier-protein] reductase (n-C16:1) | 3-oxo-cis-palm-9-eoyl-[acyl-carrier protein] + H+ + Nicotinamide adenine dinucleotide phosphate - reduced → (R)-3-hydroxy-cis-palm-9-eoyl-[acyl-carrier protein] + Nicotinamide adenine dinucleotide phosphate | cytosol | 1.1.1.100 | WP_092153263.1 or WP_092153998.1 | -
3-hydroxyacyl-[acyl-carrier-protein] dehydratase (n-C16:1) | (R)-3-hydroxy-cis-palm-9-eoyl-[acyl-carrier protein] → H2O + Trans-3-cis-9-palmitoleoyl-[acyl-carrier protein] | cytosol | 4.2.1.61 | WP_092152386.1 | -
Enoyl-[acyl-carrier-protein] reductase (NADH) (n-C16:1) | H+ + Nicotinamide adenine dinucleotide - reduced + Trans-3-cis-9-palmitoleoyl-[acyl-carrier protein] → Cis-hexadec-9-enoyl-[acyl-carrier protein] (n-C16:1) + Nicotinamide adenine dinucleotide | cytosol | 1.3.1.9 | WP_092153082.1 | -
3-oxoacyl-[acyl-carrier-protein] synthase (n-C18:1) | H+ + Cis-hexadec-9-enoyl-[acyl-carrier protein] (n-C16:1) + Malonyl-[acyl-carrier protein] → 3-oxo-cis-vacc-11-enoyl-[acyl-carrier protein] + Acyl carrier protein + CO2 | cytosol | 2.3.1.179 | WP_092153997.1 or WP_092154002.1 | -
3-oxoacyl-[acyl-carrier-protein] reductase (n-C18:1) | 3-oxo-cis-vacc-11-enoyl-[acyl-carrier protein] + H+ + Nicotinamide adenine dinucleotide phosphate - reduced → (R)-3-hydroxy-cis-vacc-11-enoyl-[acyl-carrier protein] + Nicotinamide adenine dinucleotide phosphate | cytosol | 1.1.1.100 | WP_092153263.1 or WP_092153998.1 | -
3-hydroxyacyl-[acyl-carrier-protein] dehydratase (n-C18:1) | (R)-3-hydroxy-cis-vacc-11-enoyl-[acyl-carrier protein] → H2O + Trans-3-cis-11-vacceoyl-[acyl-carrier protein] | cytosol | 4.2.1.61 | WP_092152386.1 | -
Enoyl-[acyl-carrier-protein] reductase (NADH) (n-C18:1) | H+ + Nicotinamide adenine dinucleotide - reduced + Trans-3-cis-11-vacceoyl-[acyl-carrier protein] → Nicotinamide adenine dinucleotide + Cis-octadec-11-enoyl-[acyl-carrier protein] (n-C18:1) | cytosol | 1.3.1.9 | WP_092153082.1 | -
Enoyl-[acyl-carrier-protein] reductase (NADPH) (n-C18:1) | H+ + Nicotinamide adenine dinucleotide phosphate - reduced + Trans-3-cis-11-vacceoyl-[acyl-carrier protein] → Nicotinamide adenine dinucleotide phosphate + Cis-octadec-11-enoyl-[acyl-carrier protein] (n-C18:1) | cytosol | 1.3.1.10 | WP_092153082.1 | -
Acyl-[acyl-carrier-protein] synthetase  (n-C16:0) | Acyl carrier protein + ATP + Hexadecanoate (n-C16:0) → AMP + Palmitoyl-ACP (n-C16:0ACP) + Diphosphate | cytosol | 6.2.1.20 | - | -
Acyl-[acyl-carrier-protein] synthetase  (n-C16:1) | Acyl carrier protein + ATP + Hexadecenoate (n-C16:1) → AMP + Cis-hexadec-9-enoyl-[acyl-carrier protein] (n-C16:1) + Diphosphate | cytosol | - | - | -
Acyl-[acyl-carrier-protein] synthetase  (n-C18:1) | Acyl carrier protein + ATP + Octadecenoate (n-C18:1) → AMP + Cis-octadec-11-enoyl-[acyl-carrier protein] (n-C18:1) + Diphosphate | cytosol | - | - | -
Acyl-[acyl-carrier-protein] synthetase  (n-C18:0) | Acyl carrier protein + ATP + Octadecanoate (n-C18:0) → AMP + Octadecanoyl-ACP (n-C18:0ACP) + Diphosphate | cytosol | 6.2.1.20 | - | -
Acyl-[acyl-carrier-protein] synthetase  (n-C12:0) | Acyl carrier protein + ATP + Dodecanoate (n-C12:0) → AMP + Dodecanoyl-ACP (n-C12:0ACP) + Diphosphate | cytosol | 6.2.1. | - | -
Acyl-[acyl-carrier-protein] synthetase  (n-C10:0) | Acyl carrier protein + ATP + Decanoate (n-C10:0) → AMP + Decanoyl-ACP (n-C10:0ACP) + Diphosphate | cytosol | 6.2.1.20 | - | -
Enoyl-[acyl-carrier-protein] reductase (NADPH) (n-C16:1) | H+ + Nicotinamide adenine dinucleotide phosphate - reduced + Trans-3-cis-9-palmitoleoyl-[acyl-carrier protein] → Cis-hexadec-9-enoyl-[acyl-carrier protein] (n-C16:1) + Nicotinamide adenine dinucleotide phosphate | cytosol | 1.3.1.10 | WP_092153082.1 | -
Enoyl-[acyl-carrier-protein] reductase (NADPH) (n-C16:0) | H+ + Nicotinamide adenine dinucleotide phosphate - reduced + Trans-Hexadec-2-enoyl-[acyl-carrier protein] → Nicotinamide adenine dinucleotide phosphate + Palmitoyl-ACP (n-C16:0ACP) | cytosol | 1.3.1.10 | WP_092153082.1 | -
Enoyl-[acyl-carrier-protein] reductase (NADPH) (n-C14:0) | H+ + Nicotinamide adenine dinucleotide phosphate - reduced + Trans-Tetradec-2-enoyl-[acyl-carrier protein] → Myristoyl-ACP (n-C14:0ACP) + Nicotinamide adenine dinucleotide phosphate | cytosol | 2.3.1.86 | WP_092153082.1 | -
Enoyl-[acyl-carrier-protein] reductase (NADPH) (n-C12:0) | H+ + Nicotinamide adenine dinucleotide phosphate - reduced + Trans-Dodec-2-enoyl-[acyl-carrier protein] → Dodecanoyl-ACP (n-C12:0ACP) + Nicotinamide adenine dinucleotide phosphate | cytosol | 2.3.1.86 | WP_092153082.1 | -
Enoyl-[acyl-carrier-protein] reductase (NADPH) (n-C10:0) | H+ + Nicotinamide adenine dinucleotide phosphate - reduced + Trans-Dec-2-enoyl-[acyl-carrier protein] → Decanoyl-ACP (n-C10:0ACP) + Nicotinamide adenine dinucleotide phosphate | cytosol | 2.3.1.86 | WP_092153082.1 | -
Trans-2-decenoyl-ACP isomerase | Trans-Dec-2-enoyl-[acyl-carrier protein] ⇌ Cis-dec-3-enoyl-[acyl-carrier protein] (n-C10:1) | cytosol | - | WP_092152386.1 | -
3-oxoacyl-[acyl-carrier-protein] synthase (n-C12:1) | Cis-dec-3-enoyl-[acyl-carrier protein] (n-C10:1) + H+ + Malonyl-[acyl-carrier protein] → 3-oxo-cis-dodec-5-enoyl-[acyl-carrier protein] + Acyl carrier protein + CO2 | cytosol | 2.3.1.41 | WP_092153997.1 or WP_092154002.1 | -
3-oxoacyl-[acyl-carrier-protein] reductase (n-C12:1) | 3-oxo-cis-dodec-5-enoyl-[acyl-carrier protein] + H+ + Nicotinamide adenine dinucleotide phosphate - reduced → (R)-3-hydroxy-cis-dodec-5-enoyl-[acyl-carrier protein] + Nicotinamide adenine dinucleotide phosphate | cytosol | 1.1.1.100 | WP_092153263.1 or WP_092153998.1 | -
3-hydroxyacyl-[acyl-carrier-protein] dehydratase (n-C12:1) | (R)-3-hydroxy-cis-dodec-5-enoyl-[acyl-carrier protein] → H2O + Trans-3-cis-5-dodecenoyl-[acyl-carrier protein] | cytosol | 4.2.1.61 | WP_092152386.1 | -
Enoyl-[acyl-carrier-protein] reductase (NADH) (n-C12:1) | H+ + Nicotinamide adenine dinucleotide - reduced + Trans-3-cis-5-dodecenoyl-[acyl-carrier protein] → Cis-dodec-5-enoyl-[acyl-carrier protein] (n-C12:1) + Nicotinamide adenine dinucleotide | cytosol | 1.3.1.9 | WP_092153082.1 | -
3-oxoacyl-[acyl-carrier-protein] synthase (n-C14:1) | Cis-dodec-5-enoyl-[acyl-carrier protein] (n-C12:1) + H+ + Malonyl-[acyl-carrier protein] → 3-oxo-cis-myristol-7-eoyl-[acyl-carrier protein] + Acyl carrier protein + CO2 | cytosol | 2.3.1.41 | WP_092153997.1 or WP_092154002.1 | -
3-oxoacyl-[acyl-carrier-protein] reductase (n-C14:1) | 3-oxo-cis-myristol-7-eoyl-[acyl-carrier protein] + H+ + Nicotinamide adenine dinucleotide phosphate - reduced → (R)-3-hydroxy-cis-myristol-7-eoyl-[acyl-carrier protein] + Nicotinamide adenine dinucleotide phosphate | cytosol | 1.1.1.100 | WP_092153263.1 or WP_092153998.1 | -
3-hydroxyacyl-[acyl-carrier-protein] dehydratase (n-C14:1) | (R)-3-hydroxy-cis-myristol-7-eoyl-[acyl-carrier protein] → H2O + Trans-3-cis-7-myristoleoyl-[acyl-carrier protein] | cytosol | 4.2.1.61 | WP_092152386.1 | -
Enoyl-[acyl-carrier-protein] reductase (NADH) (n-C14:1) | H+ + Nicotinamide adenine dinucleotide - reduced + Trans-3-cis-7-myristoleoyl-[acyl-carrier protein] → Nicotinamide adenine dinucleotide + Cis-tetradec-7-enoyl-[acyl-carrier protein] (n-C14:1) | cytosol | 1.3.1.9 | WP_092153082.1 | -
Enoyl-[acyl-carrier-protein] reductase (NADPH) (n-C14:1) | H+ + Nicotinamide adenine dinucleotide phosphate - reduced + Trans-3-cis-7-myristoleoyl-[acyl-carrier protein] → Nicotinamide adenine dinucleotide phosphate + Cis-tetradec-7-enoyl-[acyl-carrier protein] (n-C14:1) | cytosol | 1.3.1.10 | WP_092153082.1 | -
Enoyl-[acyl-carrier-protein] reductase (NADPH) (n-C12:1) | H+ + Nicotinamide adenine dinucleotide phosphate - reduced + Trans-3-cis-5-dodecenoyl-[acyl-carrier protein] → Cis-dodec-5-enoyl-[acyl-carrier protein] (n-C12:1) + Nicotinamide adenine dinucleotide phosphate | cytosol | 1.3.1.10 | WP_092153082.1 | -
Enoyl-[acyl-carrier-protein] reductase (NADPH) (n-C8:0) | H+ + Nicotinamide adenine dinucleotide phosphate - reduced + Trans-Oct-2-enoyl-[acyl-carrier protein] → Nicotinamide adenine dinucleotide phosphate + Octanoyl-ACP (n-C8:0ACP) | cytosol | 2.3.1.86 | WP_092153082.1 | -
Enoyl-[acyl-carrier-protein] reductase (NADPH) (n-C6:0) | H+ + Nicotinamide adenine dinucleotide phosphate - reduced + Trans-Hex-2-enoyl-[acyl-carrier protein] → Hexanoyl-ACP (n-C6:0ACP) + Nicotinamide adenine dinucleotide phosphate | cytosol | 2.3.1.86 | WP_092153082.1 | -
Enoyl-[acyl-carrier-protein] reductase (NADPH) (n-C4:0) | But-2-enoyl-[acyl-carrier protein] + H+ + Nicotinamide adenine dinucleotide phosphate - reduced → Butyryl-ACP (n-C4:0ACP) + Nicotinamide adenine dinucleotide phosphate | cytosol | 2.3.1.86 | WP_092153082.1 | -
D-alanine-D-alanine ligase (reversible) | 2 D-Alanine + ATP ⇌ ADP + D-Alanyl-D-alanine + H+ + Phosphate | cytosol | 6.3.2.4 | WP_092153229.1 | -
UDP-N-acetylmuramoyl-L-alanyl-D-glutamyl-meso-2,6-diaminopimeloyl-D-alanyl-D-alanine synthetase | D-Alanyl-D-alanine + ATP + UDP-N-acetylmuramoyl-L-alanyl-D-gamma-glutamyl-meso-2,6-diaminopimelate → ADP + H+ + Phosphate + UDP-N-acetylmuramoyl-L-alanyl-D-glutamyl-meso-2,6-diaminopimeloyl-D-alanyl-D-alanine | cytosol | 6.3.2.10 | WP_092153374.1 | -
Phospho-N-acetylmuramoyl-pentapeptide-transferase (meso-2,6-diaminopimelate) | Undecaprenyl phosphate + UDP-N-acetylmuramoyl-L-alanyl-D-glutamyl-meso-2,6-diaminopimeloyl-D-alanyl-D-alanine → Undecaprenyl-diphospho-N-acetylmuramoyl-L-alanyl-D-glutamyl-meso-2,6-diaminopimeloyl-D-alanyl-D-alanine + UMP | cytosol | 2.7.8.13 | WP_092153353.1 | -
UDP-N-acetylglucosamine-N-acetylmuramyl-(pentapeptide)pyrophosphoryl-undecaprenol N-acetylglucosamine transferase | UDP-N-acetyl-D-glucosamine + Undecaprenyl-diphospho-N-acetylmuramoyl-L-alanyl-D-glutamyl-meso-2,6-diaminopimeloyl-D-alanyl-D-alanine → H+ + Undecaprenyl-diphospho-N-acetylmuramoyl-(N-acetylglucosamine)-L-ala-D-glu-meso-2,6-diaminopimeloyl-D-ala-D-ala + UDP | cytosol | 2.4.1.227 | WP_092153356.1 | -
Fatty-acid-CoA ligase (decanoate transport via vectoral Co-A coupling) | ATP [cytosol] + Coenzyme A [cytosol] + Decanoate (n-C10:0) [periplasm] + H+ [periplasm] → AMP [cytosol] + Decanoyl-CoA (n-C10:0CoA) [cytosol] + H+ [cytosol] + Diphosphate [cytosol] | several | - | WP_092153232.1 | -
Fatty-acid-CoA thioesterase (decanoate) | Decanoyl-CoA (n-C10:0CoA) + H2O → Coenzyme A + Decanoate (n-C10:0) + H+ | cytosol | 3.1.2.2 | - | -
Fatty-acid-CoA ligase (dodecanoate transport via vectoral Co-A coupling) | ATP [cytosol] + Coenzyme A [cytosol] + Dodecanoate (n-C12:0) [periplasm] + H+ [periplasm] → AMP [cytosol] + Dodecanoyl-CoA (n-C12:0CoA) [cytosol] + H+ [cytosol] + Diphosphate [cytosol] | several | - | WP_092153232.1 | -
Fatty-acid-CoA thioesterase (dodecanoate) | Dodecanoyl-CoA (n-C12:0CoA) + H2O → Coenzyme A + Dodecanoate (n-C12:0) + H+ | cytosol | 3.1.2.2 | - | -
Fatty-acid-CoA ligase (tetradecanoate transport via vectoral Co-A coupling) | ATP [cytosol] + Coenzyme A [cytosol] + H+ [periplasm] + Tetradecanoate (n-C14:0) [periplasm] → AMP [cytosol] + H+ [cytosol] + Diphosphate [cytosol] + Tetradecanoyl-CoA (n-C14:0CoA) [cytosol] | several | - | WP_092153232.1 | -
Fatty-acid-CoA thioesterase (tetradecanoate) | H2O + Tetradecanoyl-CoA (n-C14:0CoA) → Coenzyme A + H+ + Tetradecanoate (n-C14:0) | cytosol | 3.1.2.2 | - | -
Fatty-acid-CoA ligase (tetradecenoate transport via vectoral Co-A coupling) | ATP [cytosol] + Coenzyme A [cytosol] + H+ [periplasm] + Tetradecenoate (n-C14:1) [periplasm] → AMP [cytosol] + H+ [cytosol] + Diphosphate [cytosol] + Tetradecenoyl-CoA (n-C14:1CoA) [cytosol] | several | - | WP_092153232.1 | -
Fatty-acid-CoA thioesterase (tetradecenoate) | H2O + Tetradecenoyl-CoA (n-C14:1CoA) → Coenzyme A + H+ + Tetradecenoate (n-C14:1) | cytosol | - | - | -
Fatty-acid-CoA ligase (hexadecanoate transport via vectoral Co-A coupling) | ATP [cytosol] + Coenzyme A [cytosol] + H+ [periplasm] + Hexadecanoate (n-C16:0) [periplasm] → AMP [cytosol] + H+ [cytosol] + Palmitoyl-CoA (n-C16:0CoA) [cytosol] + Diphosphate [cytosol] | several | - | WP_092153232.1 | -
Fatty-acid-CoA thioesterase (hexadecanoate) | H2O + Palmitoyl-CoA (n-C16:0CoA) → Coenzyme A + H+ + Hexadecanoate (n-C16:0) | cytosol | 3.1.2.22 | - | -
Fatty-acid-CoA ligase (hexadecenoate transport via vectoral Co-A coupling) | ATP [cytosol] + Coenzyme A [cytosol] + H+ [periplasm] + Hexadecenoate (n-C16:1) [periplasm] → AMP [cytosol] + H+ [cytosol] + Hexadecenoyl-CoA (n-C16:1CoA) [cytosol] + Diphosphate [cytosol] | several | - | WP_092153232.1 | -
Fatty-acid-CoA thioesterase (hexadecenoate) | H2O + Hexadecenoyl-CoA (n-C16:1CoA) → Coenzyme A + H+ + Hexadecenoate (n-C16:1) | cytosol | - | - | -
Fatty-acid-CoA ligase (octadecanoate transport via vectoral Co-A coupling) | ATP [cytosol] + Coenzyme A [cytosol] + H+ [periplasm] + Octadecanoate (n-C18:0) [periplasm] → AMP [cytosol] + H+ [cytosol] + Diphosphate [cytosol] + Stearoyl-CoA (n-C18:0CoA) [cytosol] | several | - | WP_092153232.1 | -
Fatty-acid-CoA thioesterase (octadecanoate) | H2O + Stearoyl-CoA (n-C18:0CoA) → Coenzyme A + H+ + Octadecanoate (n-C18:0) | cytosol | 3.1.2.2 | - | -
Fatty-acid-CoA ligase (octadecenoate transport via vectoral Co-A coupling) | ATP [cytosol] + Coenzyme A [cytosol] + H+ [periplasm] + Octadecenoate (n-C18:1) [periplasm] → AMP [cytosol] + H+ [cytosol] + Octadecenoyl-CoA (n-C18:1CoA) [cytosol] + Diphosphate [cytosol] | several | - | WP_092153232.1 | -
Fatty-acid-CoA ligase (hexanoate transport via vectoral Co-A coupling) | ATP [cytosol] + Coenzyme A [cytosol] + H+ [periplasm] + Hexanoate (n-C6:0) [periplasm] → AMP [cytosol] + H+ [cytosol] + Hexanoyl-CoA (n-C6:0CoA) [cytosol] + Diphosphate [cytosol] | several | - | WP_092153232.1 | -
Fatty-acid-CoA thioesterase (hexanoate) | H2O + Hexanoyl-CoA (n-C6:0CoA) → Coenzyme A + H+ + Hexanoate (n-C6:0) | cytosol | - | - | -
Fatty-acid-CoA ligase (octanoate transport via vectoral Co-A coupling) | ATP [cytosol] + Coenzyme A [cytosol] + H+ [periplasm] + Octanoate (n-C8:0) [periplasm] → AMP [cytosol] + H+ [cytosol] + Octanoyl-CoA (n-C8:0CoA) [cytosol] + Diphosphate [cytosol] | several | - | WP_092153232.1 | -
Fatty-acid-CoA thioesterase (octanoate) | H2O + Octanoyl-CoA (n-C8:0CoA) → Coenzyme A + H+ + Octanoate (n-C8:0) | cytosol | - | - | -
Glucosamine-1-phosphate N-acetyltransferase | Acetyl-CoA + D-Glucosamine 1-phosphate → N-Acetyl-D-glucosamine 1-phosphate + Coenzyme A + H+ | cytosol | 2.3.1.157 | WP_092153854.1 | -
UDP-N-acetylglucosamine diphosphorylase | N-Acetyl-D-glucosamine 1-phosphate + H+ + UTP → Diphosphate + UDP-N-acetyl-D-glucosamine | cytosol | 2.7.7.23 | WP_092153854.1 | -
UDP-N-acetylglucosamine 1-carboxyvinyltransferase | Phosphoenolpyruvate + UDP-N-acetyl-D-glucosamine → Phosphate + UDP-N-acetyl-3-O-(1-carboxyvinyl)-D-glucosamine | cytosol | 2.5.1.7 | WP_092154465.1 | -
UDP-N-acetylenolpyruvoylglucosamine reductase | H+ + Nicotinamide adenine dinucleotide phosphate - reduced + UDP-N-acetyl-3-O-(1-carboxyvinyl)-D-glucosamine → Nicotinamide adenine dinucleotide phosphate + UDP-N-acetylmuramate | cytosol | 1.3.1.98 | WP_092153375.1 | -
UDP-N-acetylmuramoyl-L-alanine synthetase | L-Alanine + ATP + UDP-N-acetylmuramate → ADP + H+ + Phosphate + UDP-N-acetylmuramoyl-L-alanine | cytosol | 6.3.2.8 | WP_092153357.1 | -
UDP-N-acetylmuramoyl-L-alanyl-D-glutamate synthetase | ATP + D-Glutamate + UDP-N-acetylmuramoyl-L-alanine → ADP + H+ + Phosphate + UDP-N-acetylmuramoyl-L-alanyl-D-glutamate | cytosol | 6.3.2.9 | WP_092153354.1 | -
UDP-N-acetylmuramoyl-L-alanyl-D-glutamyl-meso-2,6-diaminopimelate synthetase | Meso-2,6-Diaminoheptanedioate + ATP + UDP-N-acetylmuramoyl-L-alanyl-D-glutamate → ADP + H+ + Phosphate + UDP-N-acetylmuramoyl-L-alanyl-D-gamma-glutamyl-meso-2,6-diaminopimelate | cytosol | 6.3.2.13 | WP_092153352.1 | -
Alpha-D-glucose cytidylyltransferase | CTP + D-Glucose 1-phosphate + H+ ⇌ Diphosphate + CDP-glucose | cytosol | 2.7.7.33 | WP_092154086.1 | -
CDP glucose 4 6 dehydratase | CDP-glucose → H2O + CDP-4-dehydro-6-deoxy-D-glucose | cytosol | 4.2.1.45 | - | -
CDP 4 dehydro 6 deoxyglucose reductase | H+ + Nicotinamide adenine dinucleotide - reduced + CDP-4-dehydro-6-deoxy-D-glucose → H2O + Nicotinamide adenine dinucleotide + CDP-4-dehydro-3-6-dideoxy-D-glucose | cytosol | - | - | -
CDP abequose synthase | H+ + Nicotinamide adenine dinucleotide - reduced + CDP-4-dehydro-3-6-dideoxy-D-glucose → Nicotinamide adenine dinucleotide + CDP-abequose | cytosol | - | - | -
Abequosyl transferase | CDP-abequose + Undecaprenyl diphosphate galactose-rhamnose-mannose → CDP + H+ + Undecaprenyl diphosphate galactose-rhamnose-mannose-abequose | cytosol | - | - | -
O-antigen Acetyl-Transferase | Acetyl-CoA + Undecaprenyl diphosphate galactose-rhamnose-mannose-abequose → Coenzyme A + Undecaprenyl diphosphate galactose-rhamnose-mannose-abequose-acetyl | cytosol | - | - | -
Glucose-1-phosphate thymidylyltransferase | DTTP + D-Glucose 1-phosphate + H+ → DTDPglucose + Diphosphate | cytosol | 2.7.7.24 | WP_092154086.1 or WP_092154849.1 | -
DTDPglucose 4,6-dehydratase | DTDPglucose → DTDP-4-dehydro-6-deoxy-D-glucose + H2O | cytosol | 4.2.1.46 | WP_092152759.1 or WP_092154847.1 | -
DTDP-4-dehydrorhamnose 3,5-epimerase | DTDP-4-dehydro-6-deoxy-D-glucose → DTDP-4-dehydro-6-deoxy-L-mannose | cytosol | 5.1.3.13 | WP_092154851.1 | -
DTDP-4-dehydrorhamnose reductase | DTDP-4-dehydro-6-deoxy-L-mannose + H+ + Nicotinamide adenine dinucleotide phosphate - reduced → DTDP-L-rhamnose + Nicotinamide adenine dinucleotide phosphate | cytosol | 1.1.1.133 | WP_092153299.1 | -
Rhamnosyl transferase | DTDP-L-rhamnose + Undecaprenyl diphosphate galactose → DTDP + H+ + Undecaprenyl diphosphate galactose-rhamnose | cytosol | - | - | -
Mannosyl transferase | GDP-D-mannose + Undecaprenyl diphosphate galactose-rhamnose → GDP + H+ + Undecaprenyl diphosphate galactose-rhamnose-mannose | cytosol | - | - | -
UTP-glucose-1-phosphate uridylyltransferase (irreversible) | D-Glucose 1-phosphate + H+ + UTP → Diphosphate + UDPglucose | cytosol | 2.7.7.9 | WP_092154657.1 | -
UDPglucose 6-dehydrogenase | H2O + 2 Nicotinamide adenine dinucleotide + UDPglucose → 3 H+ + 2 Nicotinamide adenine dinucleotide - reduced + UDP-D-glucuronate | cytosol | 1.1.1.22 | WP_092153824.1 | -
Glutamine-fructose-6-phosphate transaminase | D-Fructose 6-phosphate + L-Glutamine → D-Glucosamine 6-phosphate + L-Glutamate | cytosol | 2.6.1.16 | WP_092154463.1 | -
Phosphoglucosamine mutase | D-Glucosamine 1-phosphate ⇌ D-Glucosamine 6-phosphate | cytosol | 5.4.2.10 | WP_092152774.1 or WP_092155218.1 | -
Glutamate racemase | D-Glutamate ⇌ L-Glutamate | cytosol | 5.1.1.3 | WP_092152570.1 | -
Murein D,D-carboxypeptidase (murein5px4p) (periplasm) | H2O + Two disacharide linked murein units, pentapeptide crosslinked tetrapeptide (A2pm->D-ala) (middle of chain) → D-Alanine + Two disacharide linked murein units, tetrapeptide corsslinked tetrapeptide (A2pm->D-ala) (middle of chain) | extracellular space | 3.4.16.4 | WP_092153464.1 | -
Murein D,D-carboxypeptidase (murein5px4px4p) (periplasm) | H2O + Three disacharide linked murein units (pentapeptide crosslinked tetrapeptide (A2pm->D-ala) tetrapeptide corsslinked tetrapeptide (A2pm->D-ala)) (middle of chain) → D-Alanine + Three disacharide linked murein units (tetrapeptide crosslinked tetrapeptide (A2pm->D-ala) & tetrapeptide corsslinked tetrapeptide (A2pm->D-ala)) (middle of chain) | extracellular space | 3.4.16.4 | WP_092153464.1 | -
Murein D,D-carboxypeptidase (murein5p5p) (periplasm) | H2O + Two linked disacharide pentapeptide murein units (uncrosslinked, middle of chain) → D-Alanine + Two linked disacharide pentapeptide and tetrapeptide murein units (uncrosslinked, middle of chain) | extracellular space | 3.4.16.4 | WP_092153464.1 | -
Murein D,D-carboxypeptidase (murein5p4p) (periplasm) | H2O + Two linked disacharide pentapeptide and tetrapeptide murein units (uncrosslinked, middle of chain) → D-Alanine + Two linked disacharide tetrapeptide murein units (uncrosslinked, middle of chain) | extracellular space | 3.4.16.4 | WP_092153464.1 | -
Murein D,D-carboxypeptidase (murein5p3p) (periplasm) | H2O + Two linked disacharide pentapeptide and tripeptide murein units (uncrosslinked, middle of chain) → D-Alanine + Two linked disacharide tetrapeptide and tripeptide murein units (uncrosslinked, middle of chain) | extracellular space | 3.4.16.4 | WP_092153464.1 | -
Undecaprenyl-diphosphatase | H2O + Undecaprenyl diphosphate → H+ + Phosphate + Undecaprenyl phosphate | cytosol | - | WP_092153040.1 | -
Undecaprenol-phosphate galactosephosphotransferase | 2 H+ + Undecaprenyl phosphate + UDPgalactose → UMP + Undecaprenyl diphosphate galactose | cytosol | - | - | -
GDP-mannose phyrophosphatase | GDP-D-mannose + H2O → GMP + 2 H+ + D-Mannose 1-phosphate | cytosol | 3.6.1.21 | - | -
Mannose-1-phosphate guanylyltransferase (GDP) | GDP + H+ + D-Mannose 1-phosphate → GDP-D-mannose + Phosphate | cytosol | 2.7.7.22 | WP_092152755.1 or WP_092154855.1 | -

Genes: WP_092152386.1, WP_092153263.1, WP_092153998.1, WP_092153997.1, WP_092154002.1, WP_092153229.1, WP_092153082.1, WP_092153232.1, WP_092153854.1, WP_092154086.1, WP_092154849.1, WP_092154657.1, WP_092154463.1, WP_092152570.1, WP_092152755.1, WP_092154855.1, WP_092153464.1, WP_092153353.1, WP_092152774.1, WP_092155218.1, WP_092154851.1, WP_092153299.1, WP_092152759.1, WP_092154847.1, WP_092153352.1, WP_092154465.1, WP_092153356.1, WP_092153354.1, WP_092153357.1, WP_092153375.1, WP_092153040.1, WP_092153824.1, WP_092153374.1

Subsystem: Cell Envelope Biosynthesis